Thiamine metabolism in Streptococcus pneumoniae PCS8203
Subsystem of AGORA2 Streptococcus pneumoniae PCS8203, a genome-scale metabolic model of Streptococcus pneumoniae PCS8203, version 2.01. It holds 7 reactions and 8 genes.

reaction | equation | compartment | EC | gene rule | PMID
THZPSN: thiazole phosphate synthesis | ATP + L-cysteine + 1-deoxy-D-xylulose 5-phosphate + L-tyrosine => 4-Hydroxy-benzyl alcohol + 4-Methyl-5-(2-phosphoethyl)-thiazole + L-alanine + AMP + Carbon dioxide + Water + proton + Diphosphate | cytosol | - | unknown genes and Streptococcus_pneumoniae_PCS8203__.RAST.CDS.1176 and unknown gene | -
TMPPP: thiamine-phosphate diphosphorylase | 2-Methyl-4-amino-5-hydroxymethylpyrimidine diphosphate + 4-Methyl-5-(2-phosphoethyl)-thiazole + proton => Diphosphate + Thiamin monophosphate | cytosol | 2.5.1.3 | Streptococcus_pneumoniae_PCS8203__.RAST.CDS.1863 or Streptococcus_pneumoniae_PCS8203__.RAST.CDS.1856 | -
TMDPK: Thiamin Pyrophosphokinase (Ec 2.7.6.2) | ATP + Thiamin => AMP + proton + Thiamine diphosphate | cytosol | 2.7.6.2 | Streptococcus_pneumoniae_PCS8203__.RAST.CDS.2298 | -
TMN: thiaminase | Water + Thiamin => 4-Amino-5-hydroxymethyl-2-methylpyrimidine + 4-Methyl-5-(2-hydroxyethyl)-thiazole + proton | cytosol | 3.5.99.2 | Streptococcus_pneumoniae_PCS8203__.RAST.CDS.1860 | -
HMPK1: hydroxymethylpyrimidine kinase (ATP) | 4-Amino-5-hydroxymethyl-2-methylpyrimidine + ATP => 4-Amino-2-methyl-5-phosphomethylpyrimidine + ADP + proton | cytosol | 2.7.1.49 | Streptococcus_pneumoniae_PCS8203__.RAST.CDS.1864 | -
PMPK: phosphomethylpyrimidine kinase | 4-Amino-2-methyl-5-phosphomethylpyrimidine + ATP => 2-Methyl-4-amino-5-hydroxymethylpyrimidine diphosphate + ADP | cytosol | 2.7.4.7 | Streptococcus_pneumoniae_PCS8203__.RAST.CDS.1864 | -
HETZK: hydroxyethylthiazole kinase | 4-Methyl-5-(2-hydroxyethyl)-thiazole + ATP => 4-Methyl-5-(2-phosphoethyl)-thiazole + ADP + proton | cytosol | 2.7.1.50 | Streptococcus_pneumoniae_PCS8203__.RAST.CDS.1862 or Streptococcus_pneumoniae_PCS8203__.RAST.CDS.1855 | -

Genes: Streptococcus_pneumoniae_PCS8203__.RAST.CDS.1862, Streptococcus_pneumoniae_PCS8203__.RAST.CDS.1855, Streptococcus_pneumoniae_PCS8203__.RAST.CDS.1864, Streptococcus_pneumoniae_PCS8203__.RAST.CDS.1176, Streptococcus_pneumoniae_PCS8203__.RAST.CDS.2298, Streptococcus_pneumoniae_PCS8203__.RAST.CDS.1860, Streptococcus_pneumoniae_PCS8203__.RAST.CDS.1863, Streptococcus_pneumoniae_PCS8203__.RAST.CDS.1856